AGORA2 Bifidobacterium breve MCC 0305: Folate metabolism
Organism: Bifidobacterium breve MCC 0305
21 reactions and 11 genes.

1. 4-amino-4-deoxychorismate synthase (ADCS), EC 2.6.1.85
   chorismate + L-glutamine -> 4-amino-4-deoxychorismate + L-glutamate  (cytosol)
   Genes: BBM0305_RS04205

2. 4-aminobenzoate synthase (ADCL), EC 4.1.3.38
   4-amino-4-deoxychorismate -> 4-Aminobenzoate + H+ + Pyruvate  (cytosol)
   Genes: BBM0305_RS09030

3. dihydropteroate synthase (DHPS), EC 2.5.1.15
   2-Amino-4-hydroxy-6-hydroxymethyl-7,8-dihydropteridine + 4-Aminobenzoate -> Dihydropteroate + H2O  (cytosol)
   Genes: BBM0305_RS01720

4. dihydrofolate synthase (DHFS), EC 6.3.2.12
   ATP + Dihydropteroate + L-glutamate -> ADP + 7,8-Dihydrofolate + H+ + phosphate  (cytosol)
   Genes: BBM0305_RS08130 and BBM0305_RS08130

5. dihydrofolate reductase (DHFOR2), EC 1.5.1.3
   7,8-Dihydrofolate + NADP+ <-> Folate + NADPH  (cytosol)
   Genes: BBM0305_RS01565

6. Dihydrofolate Reductase (DHFR), EC 1.5.1.3
   7,8-Dihydrofolate + H+ + NADPH <-> NADP+ + 5,6,7,8-Tetrahydrofolate  (cytosol)
   Genes: BBM0305_RS01565

7. TetrahydrofolateL-glutamate gamma-ligase (ADP-forming) (FPGS_tm), EC 6.3.2.17
   ATP + L-glutamate + 5,6,7,8-Tetrahydrofolate -> ADP + H+ + phosphate + Tetrahydrofolyl-[Glu](2)  (cytosol)
   Genes: BBM0305_RS08130 and BBM0305_RS08130

8. Formate-Tetrahydrofolate Ligase (FTHFL), EC 6.3.2.17
   ATP + Formate + 5,6,7,8-Tetrahydrofolate -> 10-Formyltetrahydrofolate + ADP + phosphate  (cytosol)
   Genes: BBM0305_RS04750

9. Folylpolyglutamate Synthetase (10Fthf) (FPGS7), EC 6.3.2.17
   10-Formyltetrahydrofolate + ATP + 4 L-glutamate -> 10-formyltetrahydrofolate-[Glu](5) + ADP + 3 H2O + H+ + phosphate  (cytosol)
   Genes: BBM0305_RS08130 and BBM0305_RS08130

10. Methenyltetrahydrofolate Cyclohydrolase (MTHFC), EC 3.5.4.9
   H2O + 5,10-Methenyltetrahydrofolate <-> 10-Formyltetrahydrofolate + H+  (cytosol)
   Genes: BBM0305_RS04750 or (BBM0305_RS06345 and BBM0305_RS06345)

11. dihydropteroate synthase (FOLD3), EC 2.5.1.15
   2-Amino-4-hydroxy-6-hydroxymethyl-7,8-dihydropteridine diphosphate + 4-Aminobenzoate -> Dihydropteroate + Diphosphate  (cytosol)
   Genes: BBM0305_RS01720

12. alkaline phosphatase (Dihydroneopterin) (AKP1), EC 3.1.3.1
   7,8-dihydroneopterin 3-triphosphate(4-) + 3 H2O -> Dihydroneopterin + 2 H+ + 3 phosphate  (cytosol)

13. dihydroneopterin aldolase (DHNPA), EC 4.1.2.25
   Dihydroneopterin -> 2-Amino-4-hydroxy-6-hydroxymethyl-7,8-dihydropteridine + glycolaldehyde  (cytosol)
   Genes: BBM0305_RS01725

14. 2-amino-4-hydroxy-6-hydroxymethyldihydropteridine diphosphokinase (HPPK), EC 2.7.6.3
   2-Amino-4-hydroxy-6-hydroxymethyl-7,8-dihydropteridine + ATP -> 2-Amino-4-hydroxy-6-hydroxymethyl-7,8-dihydropteridine diphosphate + AMP + H+  (cytosol)
   Genes: BBM0305_RS01725

15. 5-Formethyltetrahydrofolate Cyclo-Ligase (FTHFCL), EC 6.3.3.2
   5-formyltetrahydrofolate(2-) + ATP -> ADP + 5,10-Methenyltetrahydrofolate + phosphate  (cytosol)
   Genes: BBM0305_RS00945

16. Methylenetetrahydrofolate Dehydrogenase (NADP) (MTHFD), EC 1.5.1.5
   5,10-Methylenetetrahydrofolate + NADP+ <-> 5,10-Methenyltetrahydrofolate + NADPH  (cytosol)
   Genes: BBM0305_RS06345 and BBM0305_RS06345

17. methylenetetrahydrofolate reductase NADPH2 (METFR), EC 1.5.1.20
   5-Methyltetrahydrofolate + NADP+ <-> 2 H+ + 5,10-Methylenetetrahydrofolate + NADPH  (cytosol)
   Genes: BBM0305_RS03350

18. GTP 7, 8-8, 9-Dihydrolase (r0120), EC 3.5.4.16
   GTP + H2O -> Formamidopyrimidine nucleoside triphosphate  (cytosol)
   Genes: BBM0305_RS01715

19. Formamidopyrimidine Nucleoside Triphosphate 7, 8-8, 9-Dihydrolase (r0775), EC 3.5.4.16
   Formamidopyrimidine nucleoside triphosphate + H2O -> 2,5-Diaminopyrimidine nucleoside triphosphate + Formate + H+  (cytosol)
   Genes: BBM0305_RS01715

20. GTP 7, 8-8, 9-Dihydrolase (r0777), EC 3.5.4.16
   2,5-Diaminopyrimidine nucleoside triphosphate -> 2,5-Diamino-6-(5-triphosphoryl-3,4-trihydroxy-2-oxopentyl)- amino-4-oxopyrimidine  (cytosol)
   Genes: BBM0305_RS01715

21. 2-Amino-4-Hydroxy-6- (Erythro-1, 2, 3-Trihydroxypropyl) Dihydropteridine Triphosphate 7, 8-8, 9-Dihydrolase (r0708), EC 3.5.4.16
   7,8-dihydroneopterin 3-triphosphate(4-) + H2O -> 2,5-Diamino-6-(5-triphosphoryl-3,4-trihydroxy-2-oxopentyl)- amino-4-oxopyrimidine  (cytosol)
   Genes: BBM0305_RS01715

Genes: BBM0305_RS09030, BBM0305_RS04205, BBM0305_RS01565, BBM0305_RS08130, BBM0305_RS01725, BBM0305_RS01720, BBM0305_RS00945, BBM0305_RS04750, BBM0305_RS03350, BBM0305_RS06345, BBM0305_RS01715